1170318.3 (emmamglass/PATHGENN), a genome-scale metabolic model of Cutibacterium avidum 44067: subsystems with one or two reactions
The model file names no subsystems; reactions are grouped by the subsystem or pathway that their identifiers have in BiGG, VMH, KEGG or MetaCyc, so a group may be only a fragment of its pathway.
The model names genes by KEGG entries, such as bcv:Bcav_1300. These are probably homologs, not this organism's own genes.

Steroid hormone biosynthesis
- Estrone 3-sulfate + H2O -> Estrone + Sulfate + H+ in the cytosol. Estrone 3-sulfate sulfohydrolase (EC 3.1.6.1, 3.1.6.2), encoded by bcv:Bcav_1300 or salf:SMD44_02010.

molybdenum cofactor biosynthesis
- Molybdopterin + ATP <-> 5'-O-{[({[(5aR,8R,9aR)-2-amino-4-oxo-6-sulfanyl-7-sulfido-3,5,5a,8,9a,10-hexahydro-4H-pyrano[3,2-g]pteridin-8-yl]methoxy}phosphinato)oxy]phosphinato}adenosine + PPi in the cytosol. ATP:molybdopterin adenylyltransferase (EC 2.7.7.75), encoded by rpne:NCTC8284_03738.
- Molybdate + 5'-O-{[({[(5aR,8R,9aR)-2-amino-4-oxo-6-sulfanyl-7-sulfido-3,5,5a,8,9a,10-hexahydro-4H-pyrano[3,2-g]pteridin-8-yl]methoxy}phosphinato)oxy]phosphinato}adenosine + H+ <-> Mo-molybdopterin + H2O + AMP in the cytosol. Adenylyl-Molybdopterin:Molybdate Molybdate Transferase (Amp-Forming) (EC 2.10.1.1), encoded by tes:BW730_11485 or aai:AARI_04680 or pra:PALO_08270 or iva:Isova_2221.

ribose phosphorylation
- Ribose <-> beta-D-Ribofuranose in the cytosol. D-Ribose Pyranase (EC 5.-.-.-, 5.4.99.-, 5.4.99.62), encoded by pra:PALO_10460.

lactose degradation II
- 3-Ketolactose + H2O <-> beta-D-Glucose + 3-Keto-beta-D-galactose in the cytosol. 3-Ketolactose Hydrolase (EC 3.2.1.23), encoded by pra:PALO_02445 or ttm:Tthe_1930.

Carbon fixation pathways in prokaryotes
- Propionyl-CoA + NADP <-> Acrylyl-CoA + NADPH + H+ in the cytosol. Propanoyl-Coa:Nadp+ 2-Oxidoreductase, Nucleus (EC 1.3.1.-, 1.3.1.84), encoded by pses:PSCI_5565.
- (E)-3-carboxybut-2-enoyl-CoA + H2O <-> L-Citramalyl-CoA in the cytosol. (3S)-citramalyl-CoA hydro-lyase (mesaconyl-C4-CoA-forming) (EC 4.2.1.153), encoded by pra:PALO_11370.

Ascorbate and aldarate metabolism
- L-Ascorbate 6-phosphate + H2O <-> 3-keto-L-gulonate-6-phosphate in the cytosol. L-ascorbate 6-phosphate lactonase (EC 3.1.1.-), encoded by hra:EI982_08170.
- L-Arabinono-1,4-lactone + H2O <-> L-Arabinonate + H+ in the cytosol. L-Arabinono-1,4-lactone lactonohydrolase (EC 3.1.1.15), encoded by pra:PALO_06440.

glycerol degradation V
- Phosphoenolpyruvate + Glycerone -> Pyruvate + Glycerone-phosphate in the cytosol. Phosphoenolpyruvate:glycerone phosphotransferase (EC 2.7.1.121), encoded by agg:C1N71_06580 or cut:CUTER_04700 or oan:Oant_4071 or pra:PALO_01250 or six:BSY16_5148 or pra:PALO_01245 or pra:PALO_01240 or aua:M673_19535 or mmed:Mame_02107.

Synthesis and degradation of ketone bodies
- (R)-3-Hydroxybutanoate + NAD <-> Acetoacetate + NADH + H+ in the cytosol. 3-Hydroxybutanoate:Nad+ Oxidoreductase, Glyoxysome (EC 1.1.1.30), encoded by adt:APT56_05860.

pyruvate fermentation to acetate and lactate I
- NAD + CoA + Pyruvate <-> Acetyl-CoA + NADH + CO2 in the cytosol. Pyruvate Dehydrogenase (EC 1.2.1.-, 1.2.1.M10, 1.2.4.1), encoded by pra:PALO_04850 or pra:PALO_00615 or pra:PALO_00610 or pra:PALO_00605 or dru:Desru_3401 or mac:MA_1652 or pra:PALO_06100.

superpathway of cytosolic glycolysis (plants), pyruvate dehydrogenase and TCA cycle
- NAD + CoA + 2-Oxoglutarate <-> Succinyl-CoA + NADH + CO2 in the cytosol. 2-Oxoglutarate dehydrogenase complex (EC 1.2.1.M9, 1.2.4.2, 1.8.1.4), encoded by pra:PALO_04850 or pac:PPA1261 or pra:PALO_07345 or dru:Desru_3401 or mac:MA_1652.

cyanate degradation
- H+ + H2CO3 <-> H2O + CO2 in the cytosol. Carbonic acid hydro-lyase (EC 4.2.1.1), encoded by pra:PALO_05800.

beta-alanine biosynthesis II
- ATP + CoA + Propionate -> PPi + AMP + H+ + Propionyl-CoA in the cytosol. Propionate--Coa Ligase (EC 6.2.1.1, 6.2.1.17), encoded by acij:JS278_01937 or mpi:Mpet_1079 or pra:PALO_06515.

Rapoport-Luebering glycolytic shunt
- DPG + H2O <-> Phosphate + 2-Phospho-D-glycerate in the cytosol. Mipp1 (EC 3.1.3.80), encoded by fmo:C4N19_07540.

Flavone and flavonol biosynthesis
- Luteolin 7-O-[beta-D-glucuronosyl-(1->2)-beta-D-glucuronide]-4'-O-beta-D- glucuronide + H2O <-> Luteolin 7-O-beta-D-diglucuronide + beta-D-Glucuronic acid in the cytosol. beta-D-glucuronoside glucuronosohydrolase (EC 3.2.1.31), encoded by pad:TIIST44_04510 or pac:PPA2333.

Carbon fixation in photosynthetic organisms
- D-fructose-6-phosphate + Glyceraldehyde3-phosphate <-> D-Xylulose5-phosphate + D-Erythrose4-phosphate in the cytosol. Transketolase, Putative (EC 2.2.1.1), encoded by pra:PALO_10705.
- D-Erythrose4-phosphate + Glycerone-phosphate <-> Sedoheptulose 1,7-bisphosphate in the cytosol. Sedoheptulose 1,7-Bisphosphate D-Glyceraldehyde-3-Phosphate-Lyase (EC 4.1.2.-, 4.1.2.13), encoded by pra:PALO_00945 or pra:PALO_00880.

Geraniol degradation
- (2E)-5-Methylhexa-2,4-dienoyl-CoA + H2O <-> 3-Hydroxy-5-methylhex-4-enoyl-CoA in the cytosol. 3-hydroxy-5-methylhex-4-enoyl-CoA hydro-lyase (EC 4.2.1.-, 4.2.1.17), encoded by pra:PALO_01520.

beta-Alanine metabolism
- 3-Hydroxypropanoyl-CoA <-> H2O + Acrylyl-CoA in the cytosol. 3-Hydroxypropionyl-CoA hydro-lyase (EC 4.2.1.116, 4.2.1.17), encoded by pra:PALO_01520 or dex:HWD60_13890.

unsaturated, even numbered fatty acid beta-oxidation
- 3-Hydroxybutanoyl-CoA <-> H2O + Crotonyl-CoA in the cytosol. Atech2 (EC 4.2.1.119, 4.2.1.17, 4.2.1.55), encoded by pra:PALO_01520 or dex:HWD60_13890.

N-Glycan biosynthesis
- GDP-mannose + Dolichyl phosphate + H+ <-> Dolichyl phosphate D-mannose + GDP in the cytosol. GDPmannose:dolichyl-phosphate O-beta-D-mannosyltransferase (EC 2.4.1.83), encoded by sat:SYN_02391 or pra:PALO_04875.

D-Alanine metabolism
- L-Alanine <-> D-Alanine in the cytosol. ALAR (EC 5.1.1.1), encoded by rrs:RoseRS_2559 or eio:H9L01_03225 or pra:PALO_10880.
- 2 D-Alanine + ATP -> ADP + Phosphate + H+ + Ala-Ala in the cytosol. ALAALAr (EC 6.3.2.4), encoded by pra:PALO_04270 or pra:PALO_10595.

Steroid degradation
- 3-HSA + FMNH2 + O2 -> 3,4-Dihydroxy-9,10-secoandrosta-1,3,5(10)-triene-9,17-dione + H2O + FMN in the cytosol. 3-Hydroxy-9,10-Secoandrosta-1,3,5(10)-Triene-9,17-Dione,Fmnh2:Oxygen Oxidoreductase (EC 1.14.14.12), encoded by psee:FRP1_14680.

Cyanoamino acid metabolism
- H2O + (R)-Prunasin <-> Mandelonitrile + ALPHA-D-GLUCOSE in the cytosol. (R)-Prunasin beta-D-glucohydrolase (EC 3.2.1.118), encoded by now:GBF35_11770 or pra:PALO_06090 or noa:BKM31_32915.
- (R)-Prunasin + ALPHA-D-GLUCOSE <-> (R)-Amygdalin + H2O in the cytosol. amygdalin beta-glucosidase (EC 3.2.1.117), encoded by now:GBF35_11770 or pra:PALO_06090 or noa:BKM31_32915.

Phenylpropanoid biosynthesis
- beta-D-Glucosyl-2-coumarinate + H2O <-> 2-Coumarinate + beta-D-Glucose in the cytosol. Beta-D-Glucosyl-2-Coumarinate Glucohydrolase (EC 3.2.1.21), encoded by now:GBF35_11770 or pra:PALO_06090 or noa:BKM31_32915.
- 5-Hydroxyferuloyl-CoA + S-Adenosyl-L-methionine <-> Sinapoyl-CoA + S-Adenosyl-homocysteine + H+ in the cytosol. S-Adenosyl-L-Methionine:Caffeoyl-Coa 3-O-Methyltransferase (EC 2.1.1.104), encoded by lby:Lbys_1586.

Lipopolysaccharide biosynthesis
- UDP-2,3-bis(3-hydroxytetradecanoyl)glucosamine + Lipid X <-> Lipid A disaccharide + UDP in the cytosol. Udp-2,3-Bis(3-Hydroxytetradecanoyl)Glucosamine:2,3-Bis-(3-Hydroxytetradecanoyl)-Alpha-D-Glucosaminyl-1-Phosphate 2,3-Bis(3-Hydroxytetradecanoyl)-Glucosaminyltransferase (EC 2.4.1.182), encoded by bacc:BRDCF_p905.

Phosphonate and phosphinate metabolism
- Demethylphosphinothricin + Acetyl-CoA <-> N-Adpt + CoA + H+ in the cytosol. acetyl-CoA:demethylphosphinothricin N-acetyltransferase (EC 2.3.1.-, 2.3.1.183), encoded by svc:STVA_27230.

Caprolactam degradation
- N-Cyclohexylformamide + H+ <-> Cyclohexyl isocyanide + H2O in the cytosol. N-cyclohexylformamide hydro-lyase (EC 4.2.1.103), encoded by ppru:FDP22_01840.
- 2-Oxepanone + H2O -> 6-Hydroxyhexanoate + H+ in the cytosol. epsilon-Caprolactone lactonohydrolase (EC 3.1.1.-, 3.1.1.17), encoded by pset:THL1_2258.

Glycosphingolipid biosynthesis - ganglio series
- GM2 + H2O <-> N-Acetyl-beta-D-galactosamine + GM3 in the cytosol. N-Acetyl-D-galactosaminyl-(N-acetylneuraminyl)-D-galactosyl-D- glucosylceramide N-acetylhexosaminohydrolase (EC 3.2.1.52), encoded by pra:PALO_10230 or gdj:Gdia_1396.

Zeatin biosynthesis
- tRNA + DMAPP <-> tRNA containing 6-isopentenyladenosine + PPi in the cytosol. delta2-isopentenyl-diphosphate:tRNA isopentenyltransferase (EC 2.5.1.75), encoded by pra:PALO_05960.

Biosynthesis of ansamycins
- Aminofructose 6-phosphate + ribose-5-phosphate <-> Iminoerythrose 4-phosphate + Sedoheptulose7-phosphate in the cytosol. 1-deoxy-1-imino-D-erythrose 4-phosphate synthase (EC 2.2.1.1), encoded by pra:PALO_10705.

Taurine and hypotaurine metabolism
- Phosphate + Acetyl-CoA <-> Acetylphosphate + CoA in the cytosol. Acetyl-Coa:Phosphate Acetyltransferase (EC 2.3.1.8), encoded by alb:AEB_P3089.

Benzoate degradation
- 3-oxoadipate-enol-lactone + H2O <-> 3-Oxoadipate + H+ in the cytosol. 4-Carboxymethylbut-3-en-4-olide enol-lactonohydrolase (EC 3.1.1.24), encoded by strt:A8713_02735 or palk:PSAKL28_38830 or kyr:CVV65_03130.
- 4-Carboxymuconolactone -> 3-Carboxy-cis,cis-muconate + H+ in the cytosol. 2-Carboxy-2,5-dihydro-5-oxofuran-2-acetate lyase (decyclizing) (EC 5.5.1.2), encoded by pra:PALO_02685.

Lipoic acid metabolism
- Lipoyl-ACP + Apoprotein <-> Protein N6-(lipoyl)lysine + H+ + ACP in the cytosol. lipoyl-[acp]:protein N6-lipoyltransferase (EC 2.3.1.181), encoded by pra:PALO_07350.
- Apoprotein + Octanoyl-ACP <-> Protein N6-(octanoyl)lysine + H+ + ACP in the cytosol. octanoyl-[acp]:protein N6-octanoyltransferase (EC 2.3.1.181), encoded by pra:PALO_07350.

Biosynthesis of type II polyketide products
- Plicamycin -> 4'-keto-mithramycin + 2 H+ in the cytosol. R09354, encoded by ag:CAK50787.
- 7,9,12-Octaketide intermediate 3 <-> Octaketide bicyclic intermediate + H2O in the cytosol. R09305 (EC 4.-.-.-), encoded by aja:AJAP_37585.

Sulfur metabolism
- HCN + H2S2O3 <-> Thiocyanate + Sulfite + H+ in the cytosol. thiosulfate:cyanide sulfurtranserase (EC 2.8.1.1), encoded by aji:C0Z10_11870 or hta:BVU17_12660 or pra:PALO_00950.
- Decylubiquinone + 2 H2S2O3 <-> Decylubiquinol + Tetrathionate in the cytosol. thiosulfate:6-decylubiquinone oxidoreductase (EC 1.8.5.2), encoded by hpel:HZS54_03785.

C5-Branched dibasic acid metabolism
- Itaconate + ATP + CoA <-> Itaconyl-CoA + ADP + Phosphate in the cytosol. Itaconate--CoA ligase (ADP-forming) (EC 6.2.1.5), encoded by pra:PALO_02190 or pra:PALO_02185.

superpathway of seleno-compound metabolism
- O-Acetyl-L-serine + Selenide <-> Acetate + Selenocysteine in the cytosol. O3-Acetyl-L-serine acetate-lyase (adding hydrogen sulfide) (EC 2.5.1.47), encoded by pra:PALO_06230 or pfla:Pflav_073950.

Tetracycline biosynthesis
- 4-Dedimethyl-6-dehydro-anhydrotetracycline -> 4-Dedimethylamino-4-oxo-anhydrotetracycline in the cytosol. R09197, encoded by ag:AAZ78340.

Chlorocyclohexane and chlorobenzene degradation
- Chloroacetic acid + H2O <-> Cl- + H+ + Glycolate in the cytosol. Chloroacetic acid halidohydrolase (EC 3.8.1.2, 3.8.1.3), encoded by ari:UM93_11285.

Metabolism of xenobiotics by cytochrome P450
- Chloral hydrate + NADH + H+ <-> Trichloroethanol + H2O + NAD in the cytosol. Trichloroethanol:NAD+ oxidoreductase (EC 1.1.1.1), encoded by bsm:BSM4216_0410 or reh:H16_B1699 or wei:EQG49_11970 or lbj:LBJ_2359.

Naphthalene degradation
- (2-Naphthyl)methanol + NAD <-> 2-Naphthaldehyde + NADH + H+ in the cytosol. Alcohol:Nad+ Oxidoreductase (EC 1.1.1.1), encoded by bsm:BSM4216_0410 or reh:H16_B1699 or wei:EQG49_11970 or lbj:LBJ_2359.
- 1-Naphthalenemethanol + NAD <-> 1-Naphthaldehyde + NADH + H+ in the cytosol. 1-Hydroxymethylnaphthalene:Nad+ Oxidoreductase (EC 1.1.1.1), encoded by bsm:BSM4216_0410 or reh:H16_B1699 or wei:EQG49_11970 or lbj:LBJ_2359.

Retinol metabolism
- Retinol + NAD <-> Retinal + NADH + H+ in the cytosol. Retinol Dehydrogenase (EC 1.1.1.1, 1.1.1.105), encoded by bsm:BSM4216_0410 or reh:H16_B1699 or wei:EQG49_11970 or lbj:LBJ_2359.

enterobacterial common antigen biosynthesis
- UDP-N-acetylglucosamine + Undecaprenylphosphate <-> Undecaprenyl diphospho N-acetyl-glucosamine + UMP in the cytosol. Udp-N-Acetyl-D-Glucosamine:Undecaprenyl-Phosphate N-Acetyl-D-Glucosamine Phosphotransferase (EC 2.7.8.33), encoded by gur:Gura_3046 or pra:PALO_04705.

Xylene degradation
- Propanal + NAD + CoA <-> NADH + H+ + Propionyl-CoA in the cytosol. Propanal:Nad+ Oxidoreductase (Coa-Acylating) (EC 1.2.1.-, 1.2.1.87), encoded by pra:PALO_02255.

Styrene degradation
- Acrylamide + H2O -> Acrylate + NH3 in the cytosol. Acrylamidase (EC 3.5.1.4), encoded by bsed:DN745_04490 or lagg:B0E33_10030.

lovastatin biosynthesis
- 11 NADPH + S-Adenosyl-L-methionine + Acetyl-CoA + 18 H+ + 8 Malonyl-CoA -> Dihydromonacolin L + 6 H2O + 11 NADP + 9 CoA + 8 CO2 + S-Adenosyl-homocysteine in the cytosol. Acyl-Coa:Malonyl-Coa C-Acyltransferase (Decarboxylating, Oxoacyl- And Enoyl-Reducing, Thioester-Hydrolysing) (EC 2.3.1.161), no gene assigned.

poly(ribitol phosphate) wall teichoic acid biosynthesis I (B. subtilis)
- Undecaprenyl diphospho N-acetyl-glucosamine + UDP-N-acetyl-D-mannosamine <-> N-Acetyl-beta-D-mannosaminyl-1,4-N-acetyl-D- glucosaminyldiphosphoundecaprenol + UDP in the cytosol. Udp-N-Acetyl-D-Mannosamine:N-Acetyl-Beta-D-Glucosaminyldiphosphoundecaprenol Beta-1,4-N-Acetylmannosaminyltransferase (EC 2.4.1.187), no gene assigned.

superpathway of fatty acid biosynthesis initiation (E. coli)
- Malonyl-CoA + ACP <-> CoA in the cytosol. rxn46596_c (EC 2.3.1.39), no gene assigned.

pyridoxal 5'-phosphate biosynthesis II
- L-Glutamine + ribose-5-phosphate + Glyceraldehyde3-phosphate -> 3 H2O + Phosphate + Pyridoxal phosphate + L-Glutamate + H+ in the cytosol. Pyridoxal 5'-Phosphate Synthase (Glutamine Hydrolyzing) (EC 4.3.3.6), no gene assigned.

superpathway of phospholipid biosynthesis I (bacteria)
- Glycerol-3-phosphate + strcoa <-> CoA + 1-octadecanoyl-sn-glycerol 3-phosphate in the cytosol. Rxnqt-4383.M (EC 2.3.1.15), no gene assigned.

L-lysine biosynthesis I
- Pyruvate + L-Aspartate4-semialdehyde -> Dihydrodipicolinate + 2 H2O + H+ in the cytosol. L-Aspartate-4-Semialdehyde Hydro-Lyase (Adding Pyruvate And Cyclizing) (EC 4.2.1.52), no gene assigned.

sulfur reduction II (via polysulfide)
- H2 -> H2S in the cytosol. rxn42066_c (EC 1.12.98.4), no gene assigned.

peptidoglycan biosynthesis II (staphylococci)
- 2 [N-acetylglucosamine-N-acetylmuramoyl-L-alanyl-D-glutamyl-L-lysyl-(Gly5)-D-alanyl-D-alanine]2 diphospho-undecaprenyl <-> N-acetylglucosamine--N-acetylmuramoyl-(tetrapeptide) diphospho-undecaprenol dimer with D,D cross-link (S. aureus) + D-Alanine in the cytosol. rxn44448_c, no gene assigned.
- 2 [N-acetylglucosamine-N-acetylmuramoyl-L-alanyl-D-glutamyl-L-lysyl-(Gly5)-D-alanyl-D-alanine]2 diphospho-undecaprenyl + 3 H2O -> N-acetylglucosamine--N-acetylmuramoyl-(tetrapeptide) diphospho-undecaprenol dimer with D,D cross-link (S. aureus) + 4 D-Alanine + Bactoprenyl diphosphate in the cytosol. RXN-11065 (EC 3.4.16.4), no gene assigned.

glycolate degradation II
- H+ + 6 Glycolate -> 4 H2O + 2 CO2 + Acetate + 2 Succinate in the cytosol. RXN-1744, no gene assigned.

Steroid biosynthesis
- Squalene 2,3-oxide <-> Cycloartenol in the cytosol. (S)-2,3-Epoxysqualene mutase (cyclizing, cycloartenol-forming) (EC 5.4.99.8), no gene assigned.

superpathway of coenzyme A biosynthesis III (mammals)
- ADP + H+ -> ATP + PAN in the cytosol. type III pantothenate kinase (EC 2.7.1.33), no gene assigned.

nitrite-dependent anaerobic methane oxidation
- 2 NO <-> O2 + N2 in the cytosol. R09996, no gene assigned.